Clostridium_acetobutylicum_EA_2018_SEED_model (marcelo-nd/bacarena_DF): Alanine, aspartate and glutamate metabolism
Organism: Clostridium acetobutylicum EA 2018
16 reactions and 22 genes.
The model file names no subsystems; reactions are grouped by the subsystem or pathway that their identifiers have in BiGG, VMH, KEGG or MetaCyc, so a group may be only a fragment of its pathway.

- H2O + N-Acetyl-L-aspartate ⇌ Acetate + L-Aspartate in the cytosol_0. N-Acetyl-L-aspartate amidohydrolase (EC 3.5.1.15), encoded by fig|863638.3.peg.1824.
- H2O + O2 + L-Aspartate → NH3 + H2O2 + Oxaloacetate in the cytosol_0. L-Aspartic acid:oxygen oxidoreductase (deaminating) (EC 1.4.3.16, 1.4.3.2), encoded by fig|863638.3.peg.1058.
- 2-Oxoglutarate + L-Aspartate ⇌ L-Glutamate + Oxaloacetate in the cytosol_0. L-Aspartate:2-oxoglutarate aminotransferase (EC 2.6.1.1), encoded by fig|863638.3.peg.2868 or fig|863638.3.peg.231 or fig|863638.3.peg.1865 or fig|863638.3.peg.1034.
- L-Glutamine + D-fructose-6-phosphate ⇌ L-Glutamate + D-Glucosamine phosphate in the cytosol_0. L glutamine D fructose 6 phosphate isomerase deaminating (EC 2.6.1.16), encoded by fig|863638.3.peg.167.
- 2-Oxoglutarate + GABA ⇌ L-Glutamate + 4-Oxobutanoate in the cytosol_0. 4-Aminobutanoate:2-oxoglutarate aminotransferase (EC 2.6.1.19), encoded by fig|863638.3.peg.1469.
- ATP + NH3 + L-Glutamate → ADP + Phosphate + L-Glutamine + H+ in the cytosol_0. L-Glutamate:ammonia ligase (ADP-forming) (EC 6.3.1.2), encoded by fig|863638.3.peg.2697.
- H2O + L-Glutamine → NH3 + L-Glutamate in the cytosol_0. L-Glutamine amidohydrolase (EC 3.5.1.2, 3.5.1.38, 6.3.5.4), encoded by fig|863638.3.peg.1085 or fig|863638.3.peg.1828.
- H2O + NADP + L-Glutamate ⇌ NADPH + NH3 + 2-Oxoglutarate + H+ in the cytosol_0. L-Glutamate:NADP+ oxidoreductase (deaminating) (EC 1.4.1.3, 1.4.1.4), encoded by fig|863638.3.peg.765.
- NADP + 2 L-Glutamate ⇌ NADPH + 2-Oxoglutarate + L-Glutamine + H+ in the cytosol_0. L-Glutamate:NADP+ oxidoreductase (transaminating) (EC 1.4.1.13), encoded by fig|863638.3.peg.1715 and fig|863638.3.peg.1716.
- L-Glutamate + H+ → CO2 + GABA in the cytosol_0. L glutamate 1 carboxy lyase 4 aminobutanoate forming (EC 4.1.1.15), encoded by fig|863638.3.peg.2378.
- ATP + L-Aspartate + Citrulline ⇌ PPi + AMP + 2 H+ + L-Argininosuccinate in the cytosol_0. L-Citrulline:L-aspartate ligase (AMP-forming) (EC 6.3.4.5), encoded by fig|863638.3.peg.1007.
- L-Argininosuccinate ⇌ L-Arginine + Fumarate in the cytosol_0. 2 Nomega L argininosuccinate arginine lyase fumarate forming (EC 4.3.2.1), encoded by fig|863638.3.peg.1008.
- L-Aspartate ⇌ NH3 + Fumarate in the cytosol_0. L-Aspartate ammonia-lyase (EC 3.5.1.38, 4.3.1.1), encoded by fig|863638.3.peg.1694 or fig|863638.3.peg.286.
- L-Alanine + Glyoxalate ⇌ Pyruvate + Glycine in the cytosol_0. L-Alanine:glyoxylate aminotransferase (EC 2.6.1.44), encoded by unknown gene and fig|863638.3.peg.15.
- H2O + 2 ATP + CO2 + NH3 ⇌ 2 ADP + Phosphate + 3 H+ + Carbamoylphosphate in the cytosol_0. Carbon dioxide ammonia ligase ADP forming carbamate phosphorylating (EC 6.3.4.16, 6.3.4.16-), encoded by fig|863638.3.peg.2928.
- H2O + L-Asparagine → NH3 + L-Aspartate in the cytosol_0. L-Asparagine amidohydrolase (EC 3.5.1.1, 3.5.1.38), encoded by fig|863638.3.peg.1755.

Genes: fig|863638.3.peg.1058, fig|863638.3.peg.1008, fig|863638.3.peg.1824, fig|863638.3.peg.15, fig|863638.3.peg.167, fig|863638.3.peg.1469, fig|863638.3.peg.2697, fig|863638.3.peg.2928, fig|863638.3.peg.1085, fig|863638.3.peg.1828, fig|863638.3.peg.765, fig|863638.3.peg.2868, fig|863638.3.peg.231, fig|863638.3.peg.1865, fig|863638.3.peg.1034, fig|863638.3.peg.2378, fig|863638.3.peg.1007, fig|863638.3.peg.1715, fig|863638.3.peg.1716, fig|863638.3.peg.1755, fig|863638.3.peg.1694, fig|863638.3.peg.286